anandamide lipoxygenation in Nostoc punctiforme
Subsystem of Nostoc-punctiforme (paromita98/RECONSTRUCTION-OF-GENOME-SCALE-METABOLIC-MODEL), a genome-scale metabolic model of Nostoc punctiforme. It holds 6 reactions and 2 genes.

reaction | equation | compartment | EC | gene rule | PMID
Arachidonate:oxygen 15-oxidoreductase | O2 + Arachidonate => 15(S)-HPETE | cytosol | 1.13.11.33 | NC_010628_1_8104099_8105916 | -
Arachidonate:oxygen 5-oxidoreductase | O2 + Arachidonate => 5(S)-HPETE | cytosol | 1.13.11.34 | NC_010628_1_664125_662707 or NC_010628_1_8104099_8105916 | -
arachidonate:oxygen 5-oxidoreductase | 5(S)-HPETE => H2O + LTA4 | cytosol | 1.13.11.34 | NC_010628_1_664125_662707 or NC_010628_1_8104099_8105916 | -
arachidonate:oxygen 12-oxidoreductase | O2 + Arachidonate => 12(S)-HPETE | cytosol | 1.13.11.31 | - | -
Linoleate:oxygen 13-oxidoreductase | O2 + Linoleate => 13(S)-HPODE | cytosol | 1.13.11.12 | NC_010628_1_8104099_8105916 | -
Arachidonate 5-lipoxygenase | O2 + Arachidonate => H2O + LTA4 | cytosol | 1.13.11.34 | NC_010628_1_664125_662707 or NC_010628_1_8104099_8105916 | -

Genes: NC_010628_1_8104099_8105916, NC_010628_1_664125_662707